Generic genome-scale metabolic model of Homo sapiens (WalhoutLab/eFPA): Transport reactions (part 4 of 20)
Organism: Homo sapiens
4197 reactions and 608 genes.

469. Glycocholic acid 3-sulfate transport via bicarbonate countertransport
   HCO3- [cytosol] + Glycocholic acid 3-sulfate [extracellular] <-> HCO3- [extracellular] + Glycocholic acid 3-sulfate [cytosol]
   Genes: SLCO1B3 or SLCO1B1
   Evidence: PMID 19131563

470. Glycocholic acid 3-sulfate ABC bile acid transporter
   ATP [cytosol] + H2O [cytosol] + Glycocholic acid 3-sulfate [cytosol] -> ADP [cytosol] + H+ [cytosol] + Pi [cytosol] + Glycocholic acid 3-sulfate [extracellular]
   Genes: ABCC2 or ABCC3 or ABCG2 or ABCC4
   Evidence: PMID 19131563, 25210150

471. Glycochenodeoxycholic acid 3-sulfate via bicarbonate countertransport
   HCO3- [cytosol] + Glycochenodeoxycholic acid 3-sulfate [extracellular] <-> HCO3- [extracellular] + Glycochenodeoxycholic acid 3-sulfate [cytosol]
   Genes: SLCO1B3 or SLCO1B1
   Evidence: PMID 19131563

472. Glycochenodeoxycholic acid 3-sulfate ABC bile acid transporter
   ATP [cytosol] + H2O [cytosol] + Glycochenodeoxycholic acid 3-sulfate [cytosol] -> ADP [cytosol] + H+ [cytosol] + Pi [cytosol] + Glycochenodeoxycholic acid 3-sulfate [extracellular]
   Genes: ABCC2 or ABCC3 or ABCG2 or ABCC4
   Evidence: PMID 19131563, 25210150

473. Glycodeoxycholic acid 3-sulfate via bicarbonate countertransport
   HCO3- [cytosol] + Glycodeoxycholic acid 3-sulfate [extracellular] <-> HCO3- [extracellular] + Glycodeoxycholic acid 3-sulfate [cytosol]
   Genes: SLCO1B3 or SLCO1B1
   Evidence: PMID 19131563

474. Glycodeoxycholic acid 3-sulfate ABC bile acid transporter
   ATP [cytosol] + H2O [cytosol] + Glycodeoxycholic acid 3-sulfate [cytosol] -> ADP [cytosol] + H+ [cytosol] + Pi [cytosol] + Glycodeoxycholic acid 3-sulfate [extracellular]
   Genes: ABCC2 or ABCC3 or ABCG2 or ABCC4
   Evidence: PMID 19131563, 25210150

475. Glycoursodeoxycholic acid 3-sulfate via bicarbonate countertransport
   HCO3- [cytosol] + Glycoursodeoxycholic acid 3-sulfate [extracellular] <-> HCO3- [extracellular] + Glycoursodeoxycholic acid 3-sulfate [cytosol]
   Genes: SLCO1B3 or SLCO1B1
   Evidence: PMID 19131563

476. Glycoursodeoxycholic acid 3-sulfate ABC bile acid transporter
   ATP [cytosol] + H2O [cytosol] + Glycoursodeoxycholic acid 3-sulfate [cytosol] -> ADP [cytosol] + H+ [cytosol] + Pi [cytosol] + Glycoursodeoxycholic acid 3-sulfate [extracellular]
   Genes: ABCC2 or ABCC3 or ABCG2 or ABCC4
   Evidence: PMID 19131563, 25210150

477. hyocholic acid transport via bicarbonate countertransport
   HCO3- [cytosol] + Hyocholic acid; gamma-Muricholate [extracellular] <-> HCO3- [extracellular] + Hyocholic acid; gamma-Muricholate [cytosol]
   Genes: SLCO1B3 or SLCO1B1 or SLC51A or SLC51B
   Evidence: PMID 25210150, 26579438

478. hyocholic acid ABC bile acid transporter
   ATP [cytosol] + H2O [cytosol] + Hyocholic acid; gamma-Muricholate [cytosol] -> ADP [cytosol] + H+ [cytosol] + Pi [cytosol] + Hyocholic acid; gamma-Muricholate [extracellular]
   Genes: ABCC2 or ABCB11 or ABCC3
   Evidence: PMID 25210150, 26579438

479. hyocholic acid transport via sodium cotransport
   2 Na+ [extracellular] + Hyocholic acid; gamma-Muricholate [extracellular] -> 2 Na+ [cytosol] + Hyocholic acid; gamma-Muricholate [cytosol]
   Genes: SLC10A1 or SLC10A2
   Evidence: PMID 25210150, 26579438

480. Bile salt transport (hyocholic acid)
   Hyocholic acid; gamma-Muricholate [cytosol] <-> Hyocholic acid; gamma-Muricholate [endoplasmic reticulum]
   Evidence: PMID 15975683

481. Isochenodeoxycholic acid transport via bicarbonate countertransport
   HCO3- [cytosol] + Isochenodeoxycholic acid; 3beta,7alpha-Dihydroxy-5beta-cholanic acid [extracellular] <-> HCO3- [extracellular] + Isochenodeoxycholic acid; 3beta,7alpha-Dihydroxy-5beta-cholanic acid [cytosol]
   Genes: SLCO1B3 or SLCO1B1 or SLC51A or SLC51B
   Evidence: PMID 25210150, 26579438

482. Isochenodeoxycholic acid ABC bile acid transporter
   ATP [cytosol] + H2O [cytosol] + Isochenodeoxycholic acid; 3beta,7alpha-Dihydroxy-5beta-cholanic acid [cytosol] -> ADP [cytosol] + H+ [cytosol] + Pi [cytosol] + Isochenodeoxycholic acid; 3beta,7alpha-Dihydroxy-5beta-cholanic acid [extracellular]
   Genes: ABCC2 or ABCB11 or ABCC3 or ABCC4
   Evidence: PMID 25210150, 26579438, 23506869

483. Isochenodeoxycholic acid transport via sodium cotransport
   2 Na+ [extracellular] + Isochenodeoxycholic acid; 3beta,7alpha-Dihydroxy-5beta-cholanic acid [extracellular] -> 2 Na+ [cytosol] + Isochenodeoxycholic acid; 3beta,7alpha-Dihydroxy-5beta-cholanic acid [cytosol]
   Genes: SLC10A1 or SLC10A2
   Evidence: PMID 25210150, 26579438

484. Isocholic acid transport via bicarbonate countertransport
   HCO3- [cytosol] + Isochenodeoxycholic acid; 3beta,7alpha,12alpha-Trihydroxy-5beta-cholanic acid [extracellular] <-> HCO3- [extracellular] + Isochenodeoxycholic acid; 3beta,7alpha,12alpha-Trihydroxy-5beta-cholanic acid [cytosol]
   Genes: SLCO1B3 or SLCO1B1 or SLC51A or SLC51B
   Evidence: PMID 25210150, 26579438

485. Isocholic acid ABC bile acid transporter
   ATP [cytosol] + H2O [cytosol] + Isochenodeoxycholic acid; 3beta,7alpha,12alpha-Trihydroxy-5beta-cholanic acid [cytosol] -> ADP [cytosol] + H+ [cytosol] + Pi [cytosol] + Isochenodeoxycholic acid; 3beta,7alpha,12alpha-Trihydroxy-5beta-cholanic acid [extracellular]
   Genes: ABCC2 or ABCB11 or ABCC3 or ABCC4
   Evidence: PMID 25210150, 26579438, 23506869

486. Isocholic acid transport via sodium cotransport
   2 Na+ [extracellular] + Isochenodeoxycholic acid; 3beta,7alpha,12alpha-Trihydroxy-5beta-cholanic acid [extracellular] -> 2 Na+ [cytosol] + Isochenodeoxycholic acid; 3beta,7alpha,12alpha-Trihydroxy-5beta-cholanic acid [cytosol]
   Genes: SLC10A1 or SLC10A2
   Evidence: PMID 25210150, 26579438

487. Lithocholic acid 3-sulfate transport via bicarbonate countertransport
   HCO3- [cytosol] + Lithocholic acid 3-sulfate [extracellular] <-> HCO3- [extracellular] + Lithocholic acid 3-sulfate [cytosol]
   Genes: SLCO1B3 or SLCO1B1
   Evidence: PMID 19131563

488. Lithocholic acid 3-sulfate ABC bile acid transporter
   ATP [cytosol] + H2O [cytosol] + Lithocholic acid 3-sulfate [cytosol] -> ADP [cytosol] + H+ [cytosol] + Pi [cytosol] + Lithocholic acid 3-sulfate [extracellular]
   Genes: ABCC2 or ABCC3 or ABCG2 or ABCC4
   Evidence: PMID 19131563, 25210150

489. Taurocholic acid 3-sulfate transport via bicarbonate countertransport
   HCO3- [cytosol] + Taurocholic acid 3-sulfate [extracellular] <-> HCO3- [extracellular] + Taurocholic acid 3-sulfate [cytosol]
   Genes: SLCO1B3 or SLCO1B1
   Evidence: PMID 19131563

490. Taurochenodeoxycholic acid 3-sulfate transport via bicarbonate countertransport
   HCO3- [cytosol] + Taurochenodeoxycholic acid 3-sulfate [extracellular] <-> HCO3- [extracellular] + Taurochenodeoxycholic acid 3-sulfate [cytosol]
   Genes: SLCO1B3 or SLCO1B1
   Evidence: PMID 19131563

491. Taurodeoxycholic acid 3-sulfate transport via bicarbonate countertransport
   HCO3- [cytosol] + Taurodeoxycholic acid 3-sulfate [extracellular] <-> HCO3- [extracellular] + Taurodeoxycholic acid 3-sulfate [cytosol]
   Genes: SLCO1B3 or SLCO1B1
   Evidence: PMID 19131563

492. taurohyocholic acid transport via bicarbonate countertransport
   HCO3- [cytosol] + Taurohyocholic acid; N-(3alpha,6alpha,7alpha-Trihydroxy-5beta-cholan-24-oyl)taurine [extracellular] <-> HCO3- [extracellular] + Taurohyocholic acid; N-(3alpha,6alpha,7alpha-Trihydroxy-5beta-cholan-24-oyl)taurine [cytosol]
   Genes: SLCO1B3 or SLCO1B1 or SLC51A or SLC51B
   Evidence: PMID 25210150, 26579438

493. Tauroursodeoxycholic acid 3-sulfate transport via bicarbonate countertransport
   HCO3- [cytosol] + Tauroursodeoxycholic acid 3-sulfate [extracellular] <-> HCO3- [extracellular] + Tauroursodeoxycholic acid 3-sulfate [cytosol]
   Genes: SLCO1B3 or SLCO1B1
   Evidence: PMID 19131563

494. Ursocholic acid transport via bicarbonate countertransport
   HCO3- [cytosol] + Ursocholic acid; 3alpha,7beta,12alpha-Trihydroxy-5beta-cholan-24-oic acid; 3alpha,7beta,12alpha-Trihydroxy-5beta-cholanic acid; 7beta-Hydroxyisocholic acid; 7-Epicholic acid [extracellular] <-> HCO3- [extracellular] + Ursocholic acid; 3alpha,7beta,12alpha-Trihydroxy-5beta-cholan-24-oic acid; 3alpha,7beta,12alpha-Trihydroxy-5beta-cholanic acid; 7beta-Hydroxyisocholic acid; 7-Epicholic acid [cytosol]
   Genes: SLCO1B3 or SLCO1B1 or SLC51A or SLC51B
   Evidence: PMID 25210150, 26579438

495. Ursodeoxycholic acid 3-sulfate transport via bicarbonate countertransport
   HCO3- [cytosol] + Ursodeoxycholic acid 3-sulfate [extracellular] <-> HCO3- [extracellular] + Ursodeoxycholic acid 3-sulfate [cytosol]
   Genes: SLCO1B3 or SLCO1B1
   Evidence: PMID 19131563

496. Ursodeoxycholic acid transport via bicarbonate countertransport
   HCO3- [cytosol] + ursodeoxycholate [extracellular] <-> HCO3- [extracellular] + ursodeoxycholate [cytosol]
   Genes: SLCO1B3 or SLCO1B1 or SLC51A or SLC51B
   Evidence: PMID 25210150, 26579438

497. Transport of Bile Acid, Ursodeoxycholate, Active Transport
   ATP [cytosol] + H2O [cytosol] + ursodeoxycholate [cytosol] -> ADP [cytosol] + H+ [cytosol] + Pi [cytosol] + ursodeoxycholate [extracellular]
   Genes: ABCC2 or ABCB11 or ABCC3 or ABCC4
   Evidence: PMID 19498215

498. Ursodeoxycholic acid transport via sodium cotransport
   2 Na+ [extracellular] + ursodeoxycholate [extracellular] -> 2 Na+ [cytosol] + ursodeoxycholate [cytosol]
   Genes: SLC10A1 or SLC10A2
   Evidence: PMID 25210150, 26579438

499. Ursodeoxycholic acid 3-sulfate ABC bile acid transporter
   ATP [cytosol] + H2O [cytosol] + Ursodeoxycholic acid 3-sulfate [cytosol] -> ADP [cytosol] + H+ [cytosol] + Pi [cytosol] + Ursodeoxycholic acid 3-sulfate [extracellular]
   Genes: ABCC2 or ABCC3 or ABCG2 or ABCC4
   Evidence: PMID 19131563, 25210150

500. Ursocholic acid ABC bile acid transporter
   ATP [cytosol] + H2O [cytosol] + Ursocholic acid; 3alpha,7beta,12alpha-Trihydroxy-5beta-cholan-24-oic acid; 3alpha,7beta,12alpha-Trihydroxy-5beta-cholanic acid; 7beta-Hydroxyisocholic acid; 7-Epicholic acid [cytosol] -> ADP [cytosol] + H+ [cytosol] + Pi [cytosol] + Ursocholic acid; 3alpha,7beta,12alpha-Trihydroxy-5beta-cholan-24-oic acid; 3alpha,7beta,12alpha-Trihydroxy-5beta-cholanic acid; 7beta-Hydroxyisocholic acid; 7-Epicholic acid [extracellular]
   Genes: ABCC2 or ABCB11 or ABCC3 or ABCC4
   Evidence: PMID 25210150, 26579438, 23506869

501. Ursocholic acid transport via sodium cotransport
   2 Na+ [extracellular] + Ursocholic acid; 3alpha,7beta,12alpha-Trihydroxy-5beta-cholan-24-oic acid; 3alpha,7beta,12alpha-Trihydroxy-5beta-cholanic acid; 7beta-Hydroxyisocholic acid; 7-Epicholic acid [extracellular] -> 2 Na+ [cytosol] + Ursocholic acid; 3alpha,7beta,12alpha-Trihydroxy-5beta-cholan-24-oic acid; 3alpha,7beta,12alpha-Trihydroxy-5beta-cholanic acid; 7beta-Hydroxyisocholic acid; 7-Epicholic acid [cytosol]
   Genes: SLC10A1 or SLC10A2
   Evidence: PMID 25210150, 26579438

502. Tauroursodeoxycholic acid 3-sulfate ABC bile acid transporter
   ATP [cytosol] + H2O [cytosol] + Tauroursodeoxycholic acid 3-sulfate [cytosol] -> ADP [cytosol] + H+ [cytosol] + Pi [cytosol] + Tauroursodeoxycholic acid 3-sulfate [extracellular]
   Genes: ABCC2 or ABCC3 or ABCG2 or ABCC4
   Evidence: PMID 19131563, 25210150

503. taurohyocholic acid ABC bile acid transporter
   ATP [cytosol] + H2O [cytosol] + Taurohyocholic acid; N-(3alpha,6alpha,7alpha-Trihydroxy-5beta-cholan-24-oyl)taurine [cytosol] -> ADP [cytosol] + H+ [cytosol] + Pi [cytosol] + Taurohyocholic acid; N-(3alpha,6alpha,7alpha-Trihydroxy-5beta-cholan-24-oyl)taurine [extracellular]
   Genes: ABCC2 or ABCB11 or ABCC3
   Evidence: PMID 25210150, 26579438

504. taurohyocholic acid transport via sodium cotransport
   2 Na+ [extracellular] + Taurohyocholic acid; N-(3alpha,6alpha,7alpha-Trihydroxy-5beta-cholan-24-oyl)taurine [extracellular] -> 2 Na+ [cytosol] + Taurohyocholic acid; N-(3alpha,6alpha,7alpha-Trihydroxy-5beta-cholan-24-oyl)taurine [cytosol]
   Genes: SLC10A1 or SLC10A2
   Evidence: PMID 25210150, 26579438

505. Taurodeoxycholic acid 3-sulfate ABC bile acid transporter
   ATP [cytosol] + H2O [cytosol] + Taurodeoxycholic acid 3-sulfate [cytosol] -> ADP [cytosol] + H+ [cytosol] + Pi [cytosol] + Taurodeoxycholic acid 3-sulfate [extracellular]
   Genes: ABCC2 or ABCC3 or ABCG2 or ABCC4
   Evidence: PMID 19131563, 25210150

506. Taurochenodeoxycholic acid 3-sulfate ABC bile acid transporter
   ATP [cytosol] + H2O [cytosol] + Taurochenodeoxycholic acid 3-sulfate [cytosol] -> ADP [cytosol] + H+ [cytosol] + Pi [cytosol] + Taurochenodeoxycholic acid 3-sulfate [extracellular]
   Genes: ABCC2 or ABCC3 or ABCG2 or ABCC4
   Evidence: PMID 19131563, 25210150

507. Taurocholic acid 3-sulfate ABC bile acid transporter
   ATP [cytosol] + H2O [cytosol] + Taurocholic acid 3-sulfate [cytosol] -> ADP [cytosol] + H+ [cytosol] + Pi [cytosol] + Taurocholic acid 3-sulfate [extracellular]
   Genes: ABCC2 or ABCC3 or ABCG2 or ABCC4
   Evidence: PMID 19131563, 25210150

508. Transport of Bile Acid, Sulfochenodeoxycholate, Active Transport
   ATP [cytosol] + H2O [cytosol] + sulfochenodeoxycholate [cytosol] -> ADP [cytosol] + H+ [cytosol] + Pi [cytosol] + sulfochenodeoxycholate [extracellular]
   Genes: ABCC2 or ABCC3 or ABCG2 or ABCC4
   Evidence: PMID 19498215

509. HMR_5439
   2 Na+ [extracellular] + sulfochenodeoxycholate [extracellular] -> 2 Na+ [cytosol] + sulfochenodeoxycholate [cytosol]
   Genes: SLC10A1 or SLC10A2
   Evidence: PMID 11076396, 11819755, 17404808, 6384004

510. HMR_6056
   triiodothyronine [cytosol] <-> triiodothyronine [extracellular]
   Genes: SLC16A2
   Evidence: PMID 12883891, 12856180, 11023036, 1554704, 18021224, 4553030, 793184, 8725559, 8781017, 12739169

511. HMR_6797
   triiodothyronine [cytosol] <-> triiodothyronine [endoplasmic reticulum]

512. HMR_6101
   HCO3- [cytosol] + prostaglandin E2 [extracellular] -> HCO3- [extracellular] + prostaglandin E2 [cytosol]
   Genes: SLCO1A2 or SLCO4A1 or SLCO2A1 or SLCO3A1

513. HMR_8935
   ATP [cytosol] + H2O [cytosol] + prostaglandin E2 [cytosol] -> ADP [cytosol] + H+ [cytosol] + Pi [cytosol] + prostaglandin E2 [extracellular]
   Genes: ABCC4

514. HMR_6246
   prostaglandin E2 [extracellular] -> prostaglandin E2 [cytosol]
   Genes: SLC22A2 or SLC22A3 or SLCO2A1 or SLC22A1 or SLCO3A1
   Evidence: PMID 12883891, 12856180, 11023036, 1554704, 18021224, 4553030, 793184, 8725559, 8781017, 12739169

515. Transport of Prostaglandin E2, Endoplasmatic Reticulum, EC 6.2.1.2
   prostaglandin E2 [endoplasmic reticulum] <-> prostaglandin E2 [cytosol]

516. Transport of Prostaglandin E2, Mitochondrial
   prostaglandin E2 [mitochondria] <-> prostaglandin E2 [cytosol]

517. HMR_6525
   chloride [extracellular] + HCO3- [cytosol] -> chloride [cytosol] + HCO3- [extracellular]
   Genes: SLC4A1 or CELSR3 or SLC26A4 or SLC26A3 or SLC4A9 or SLC4A3 or SLC4A2

518. HMR_6532
   2 chloride [extracellular] + HCO3- [cytosol] -> 2 chloride [cytosol] + HCO3- [extracellular]
   Genes: SLC4A8 or SLC4A10 or SLC26A6

519. HMR_6534
   chloride [extracellular] + 2 HCO3- [cytosol] -> chloride [cytosol] + 2 HCO3- [extracellular]
   Genes: SLC26A8 or SLC26A7 or SLC26A2 or SLC26A9

520. HMR_7651
   estradiol-17beta 3-glucuronide [extracellular] + HCO3- [cytosol] -> estradiol-17beta 3-glucuronide [cytosol] + HCO3- [extracellular]
   Genes: SLCO1A2 or SLCO4A1 or SLCO1B3 or SLCO1B1 or SLCO1C1

521. HMR_7650
   ATP [cytosol] + estradiol-17beta 3-glucuronide [cytosol] + H2O [cytosol] -> ADP [cytosol] + estradiol-17beta 3-glucuronide [extracellular] + H+ [cytosol] + Pi [cytosol]
   Genes: ABCC4

522. 17Beta-Estradiol 3-Glucosiduronic Acid Transport by ABCa8
   ATP [cytosol] + estradiol-17beta 3-glucuronide [extracellular] + H2O [cytosol] -> ADP [cytosol] + estradiol-17beta 3-glucuronide [cytosol] + H+ [cytosol] + Pi [cytosol]
   Genes: ABCA8

523. HMR_7649
   estradiol-17beta 3-glucuronide [cytosol] <-> estradiol-17beta 3-glucuronide [endoplasmic reticulum]
   Genes: SLCO1A2 or SLCO4A1 or SLCO1B3 or SLCO1B1 or SLCO1C1

524. HMR_7902
   2 HCO3- [cytosol] + oxalate [extracellular] -> 2 HCO3- [extracellular] + oxalate [cytosol]
   Genes: SLC26A3 or SLC26A1 or SLC26A2

525. HMR_6531
   2 chloride [extracellular] + oxalate [cytosol] -> 2 chloride [cytosol] + oxalate [extracellular]
   Genes: SLC26A6

526. HMR_8736
   oxalate [cytosol] + 2 sulfate [extracellular] -> oxalate [extracellular] + 2 sulfate [cytosol]
   Genes: SLC26A6

527. HMR_6530
   chloride [extracellular] + 2 sulfate [cytosol] -> chloride [cytosol] + 2 sulfate [extracellular]
   Genes: SLC26A6

528. HMR_7699
   2 Na+ [extracellular] + sulfate [extracellular] -> 2 Na+ [cytosol] + sulfate [cytosol]
   Genes: SLC13A1 or SLC13A4

529. HMR_4863
   succinate [cytosol] + sulfate [mitochondria] <-> succinate [mitochondria] + sulfate [cytosol]
   Genes: SLC25A10
   Evidence: PMID 14598172, 10585886, 4424886, 4441366, 5099217, 8329439

530. HMR_4864
   succinate [cytosol] + sulfite [mitochondria] <-> succinate [mitochondria] + sulfite [cytosol]
   Genes: SLC25A10
   Evidence: PMID 14598172, 10585886, 4424886, 4441366, 5099217, 8329439

531. HMR 3951
   Na+ [cytosol] + sulfite [cytosol] <-> Na+ [extracellular] + sulfite [extracellular]

532. Transport of Methylmalonate, Antiport with Sulphite
   methylmalonate [cytosol] + sulfite [extracellular] <-> sulfite [cytosol] + methylmalonate [extracellular]
   Evidence: PMID 18213522

533. Transport of Methylmalonate, Antiport with Sulphate
   methylmalonate [cytosol] + sulfate [extracellular] <-> sulfate [cytosol] + methylmalonate [extracellular]
   Evidence: PMID 18213522

534. Transport of Methylmalonate, Antiport with Thio-Sulphate
   methylmalonate [cytosol] + thiosulfate [extracellular] <-> thiosulfate [cytosol] + methylmalonate [extracellular]
   Evidence: PMID 18213522

535. Transport of Methylmalonate, Antiport with Phsophate
   methylmalonate [cytosol] + Pi [extracellular] <-> Pi [cytosol] + methylmalonate [extracellular]
   Evidence: PMID 18213522

536. HMR_6522
   malate [cytosol] + thiosulfate [mitochondria] <-> malate [mitochondria] + thiosulfate [cytosol]
   Genes: SLC25A10

537. HMR_4867
   malate [cytosol] + sulfate [mitochondria] <-> malate [mitochondria] + sulfate [cytosol]
   Genes: SLC25A10
   Evidence: PMID 14598172, 10585886, 4424886, 4441366, 5099217, 8329439

538. HMR_4868
   malate [cytosol] + sulfite [mitochondria] <-> malate [mitochondria] + sulfite [cytosol]
   Genes: SLC25A10
   Evidence: PMID 14598172, 10585886, 4424886, 4441366, 5099217, 8329439

539. HMR_4184, EC 1.8.2.1
   2 ferricytochrome C [mitochondria] + H2O [cytosol] + sulfite [cytosol] -> 2 ferrocytochrome C [mitochondria] + 2 H+ [cytosol] + sulfate [cytosol]
   Genes: SUOX
   Evidence: PMID 17459792

540. HMR_4871
   malonate [cytosol] + sulfate [mitochondria] <-> malonate [mitochondria] + sulfate [cytosol]
   Genes: SLC25A10
   Evidence: PMID 14598172, 10585886, 4424886, 4441366, 5099217, 8329439

541. HMR_4872
   malonate [cytosol] + sulfite [mitochondria] <-> malonate [mitochondria] + sulfite [cytosol]
   Genes: SLC25A10
   Evidence: PMID 14598172, 10585886, 4424886, 4441366, 5099217, 8329439

542. HMR_7770
   sulfate [cytosol] <-> sulfate [lysosome]

543. HMR 9626
   sulfate [endoplasmic reticulum] <-> sulfate [cytosol]

544. Active Transport, EC 4.1.3.6
   ATP [cytosol] + H2O [cytosol] + sulfate [cytosol] -> ADP [cytosol] + H+ [cytosol] + Pi [cytosol] + sulfate [extracellular]
   Evidence: PMID 15297262

545. HMR_7700
   3 Na+ [extracellular] + sulfate [extracellular] -> 3 Na+ [cytosol] + sulfate [cytosol]
   Genes: SLC13A1

546. Transport of 5-Hydroxyindoleacetate
   sulfate [cytosol] + 5-hydroxyindoleacetate [extracellular] <-> 5-hydroxyindoleacetate [cytosol] + sulfate [extracellular]
   Genes: SLC4A1

547. HMR_9590
   2 H+ [extracellular] + sulfate [extracellular] -> 2 H+ [cytosol] + sulfate [cytosol]
   Genes: SLC26A1 or SLC26A2

548. Transport of Quinolinic Acid
   sulfate [cytosol] + quinolinate [extracellular] <-> quinolinate [cytosol] + sulfate [extracellular]
   Genes: SLC22A6

549. HMR_6331
   oxalate [cytosol] + Pi [mitochondria] -> oxalate [mitochondria] + Pi [cytosol]
   Genes: SLC25A10
   Evidence: PMID 14598172, 10585886, 4424886, 4441366, 5099217, 8329439

550. HMR_8076
   2 HCO3- [cytosol] + Na+ [cytosol] -> 2 HCO3- [extracellular] + Na+ [extracellular]
   Genes: SLC4A7 or SLC4A4 or SLC4A9 or SLC4A5

551. HMR_8077
   3 HCO3- [cytosol] + Na+ [cytosol] -> 3 HCO3- [extracellular] + Na+ [extracellular]
   Genes: SLC4A7 or SLC4A4 or SLC4A9 or SLC4A5

552. HMR_8551
   HCO3- [cytosol] + leukotriene C4 [extracellular] -> HCO3- [extracellular] + leukotriene C4 [cytosol]
   Genes: SLCO1B3 or SLCO1B1

553. HMR_1082
   leukotriene C4 [cytosol] -> leukotriene C4 [extracellular]
   Genes: ABCC1
   Evidence: PMID 2753893, 10064732

554. Leukotriene Transport by ABCa8
   ATP [cytosol] + H2O [cytosol] + leukotriene C4 [extracellular] -> ADP [cytosol] + H+ [cytosol] + leukotriene C4 [cytosol] + Pi [cytosol]
   Genes: ABCA8

555. HMR_8635
   bilirubin [extracellular] + HCO3- [cytosol] -> bilirubin [cytosol] + HCO3- [extracellular]
   Genes: SLCO1B1

556. HMR_8879
   glycocholate [extracellular] + HCO3- [cytosol] -> glycocholate [cytosol] + HCO3- [extracellular]
   Genes: SLCO1A2 or SLCO1B3 or SLCO1B1

557. HMR_1852
   glycocholate [cytosol] + lepidimoide [cytosol] <-> glycocholate [extracellular] + lepidimoide [extracellular]
   Genes: SLC10A1
   Evidence: PMID 15975683

558. Bile Acid Intracellular Transport, EC 2.4.1.88
   glycocholate [extracellular] <-> glycocholate [cytosol]

559. Bile Acid Intracellular Transport
   glycocholate [peroxisome] <-> glycocholate [cytosol]

560. HMR_1859
   glycochenodeoxycholate [cytosol] + lepidimoide [cytosol] <-> glycochenodeoxycholate [extracellular] + lepidimoide [extracellular]

561. Bile Acid Intracellular Transport, EC 1.14.19.1
   glycochenodeoxycholate [extracellular] <-> glycochenodeoxycholate [cytosol]

562. Bile Acid Intracellular Transport, EC 1.14.19.1
   glycochenodeoxycholate [peroxisome] <-> glycochenodeoxycholate [cytosol]

563. HMR_8932
   HCO3- [cytosol] + prostaglandin D2 [extracellular] -> HCO3- [extracellular] + prostaglandin D2 [cytosol]
   Genes: SLCO2A1

564. HMR 1331
   prostaglandin D2 [cytosol] <-> prostaglandin D2 [endoplasmic reticulum]

565. HMR_8933
   HCO3- [cytosol] + prostaglandin E1 [extracellular] -> HCO3- [extracellular] + prostaglandin E1 [cytosol]
   Genes: SLCO2A1

566. HMR_8934
   ATP [cytosol] + H2O [cytosol] + prostaglandin E1 [cytosol] -> ADP [cytosol] + H+ [cytosol] + Pi [cytosol] + prostaglandin E1 [extracellular]
   Genes: ABCC4

567. HMR_6268
   prostaglandin E1 [extracellular] -> prostaglandin E1 [cytosol]
   Genes: SLCO2A1 or SLCO3A1
   Evidence: PMID 12883891, 12856180, 11023036, 1554704, 18021224, 4553030, 793184, 8725559, 8781017, 12739169

568. HMR_8936
   HCO3- [cytosol] + prostaglandin H2 [extracellular] -> HCO3- [extracellular] + prostaglandin H2 [cytosol]
   Genes: SLCO2A1

569. HMR_6273
   prostaglandin H2 [cytosol] <-> prostaglandin H2 [extracellular]
   Genes: SLC22A10
   Evidence: PMID 12883891, 12856180, 11023036, 1554704, 18021224, 4553030, 793184, 8725559, 8781017, 12739169

570. HMR 1311
   prostaglandin H2 [cytosol] <-> prostaglandin H2 [endoplasmic reticulum]

571. HMR_8937
   HCO3- [cytosol] + prostaglandin I2 [extracellular] -> HCO3- [extracellular] + prostaglandin I2 [cytosol]

572. HMR_6274
   prostaglandin I2 [cytosol] <-> prostaglandin I2 [extracellular]
   Genes: SLC22A10
   Evidence: PMID 12883891, 12856180, 11023036, 1554704, 18021224, 4553030, 793184, 8725559, 8781017, 12739169

573. HMR_1309
   prostaglandin I2 [cytosol] <-> prostaglandin I2 [endoplasmic reticulum]

574. Formation of Prostaglandin I2
   prostaglandin I2 <-> 15-Keto-Prostaglandin F2A  (cytosol)
   Evidence: PMID 21962087

575. Transport of 15-Keto-Prostaglandin F2A, Lactate Antiport, EC 3.1.1.4
   L-lactate [extracellular] + 15-Keto-Prostaglandin F2A [cytosol] <-> L-lactate [cytosol] + 15-Keto-Prostaglandin F2A [extracellular]
   Evidence: PMID 11997326

576. HMR_6018
   L-lactate [cytosol] + pyruvate [extracellular] <-> L-lactate [extracellular] + pyruvate [cytosol]
   Genes: SLC16A8 or SLC16A6 or SLC16A7 or SLC16A3 or SLC16A1 or SLC16A4 or SLC16A5
   Evidence: PMID 12739169

577. HMR_5998
   H+ [extracellular] + L-lactate [extracellular] -> H+ [cytosol] + L-lactate [cytosol]
   Genes: SLC16A8 or SLC16A6 or SLC16A7 or SLC16A3 or SLC16A1 or SLC16A4 or SLC16A5
   Evidence: PMID 12739169, 18305372

578. HMR_6033
   acetate [extracellular] + L-lactate [cytosol] <-> acetate [cytosol] + L-lactate [extracellular]
   Genes: SLC16A8 or SLC16A6 or SLC16A7 or SLC16A3 or SLC16A1 or SLC16A4 or SLC16A5
   Evidence: PMID 12739169

579. HMR_6015
   acetate [cytosol] + pyruvate [extracellular] <-> acetate [extracellular] + pyruvate [cytosol]
   Genes: SLC16A8 or SLC16A6 or SLC16A7 or SLC16A3 or SLC16A1 or SLC16A4 or SLC16A5
   Evidence: PMID 12739169

580. HMR_4935
   acetate [extracellular] + H+ [extracellular] -> acetate [cytosol] + H+ [cytosol]
   Genes: SLC16A8 or SLC16A6 or SLC16A7 or SLC16A3 or SLC16A1 or SLC16A4 or SLC16A5
   Evidence: PMID 12107270, 12739169, 12829793, 17173541, 17245649, 18305372, 18375207, 8476015, 8557697, 9651205, 9786900

581. HMR_6031
   acetate [cytosol] + formate [extracellular] <-> acetate [extracellular] + formate [cytosol]
   Genes: SLC16A8 or SLC16A6 or SLC16A7 or SLC16A3 or SLC16A1 or SLC16A4 or SLC16A5
   Evidence: PMID 12739169

582. HMR_6032
   acetate [cytosol] + propanoate [extracellular] <-> acetate [extracellular] + propanoate [cytosol]
   Genes: SLC16A8 or SLC16A6 or SLC16A7 or SLC16A3 or SLC16A1 or SLC16A4 or SLC16A5
   Evidence: PMID 12739169

583. HMR_6034
   acetate [cytosol] + butyrate [extracellular] <-> acetate [extracellular] + butyrate [cytosol]
   Genes: SLC16A8 or SLC16A6 or SLC16A7 or SLC16A3 or SLC16A1 or SLC16A4 or SLC16A5
   Evidence: PMID 12739169

584. HMR_6035
   acetate [cytosol] + retinoate [extracellular] <-> acetate [extracellular] + retinoate [cytosol]
   Genes: SLC16A8 or SLC16A6 or SLC16A7 or SLC16A3 or SLC16A1 or SLC16A4 or SLC16A5
   Evidence: PMID 12739169

585. HMR_6020
   pyruvate [cytosol] + retinoate [extracellular] <-> pyruvate [extracellular] + retinoate [cytosol]
   Genes: SLC16A8 or SLC16A6 or SLC16A7 or SLC16A3 or SLC16A1 or SLC16A4 or SLC16A5
   Evidence: PMID 12739169

586. HMR_4928
   H+ [extracellular] + pyruvate [extracellular] -> H+ [cytosol] + pyruvate [cytosol]
   Genes: SLC16A8 or SLC16A6 or SLC16A7 or SLC16A3 or SLC16A1 or SLC16A4 or SLC16A5
   Evidence: PMID 12739169, 18305372

587. HMR_6016
   formate [cytosol] + pyruvate [extracellular] <-> formate [extracellular] + pyruvate [cytosol]
   Genes: SLC16A8 or SLC16A6 or SLC16A7 or SLC16A3 or SLC16A1 or SLC16A4 or SLC16A5
   Evidence: PMID 12739169

588. HMR_6037
   formate [cytosol] + propanoate [extracellular] <-> formate [extracellular] + propanoate [cytosol]
   Genes: SLC16A8 or SLC16A6 or SLC16A7 or SLC16A3 or SLC16A1 or SLC16A4 or SLC16A5
   Evidence: PMID 12739169

589. HMR_6038
   formate [extracellular] + L-lactate [cytosol] <-> formate [cytosol] + L-lactate [extracellular]
   Genes: SLC16A8 or SLC16A6 or SLC16A7 or SLC16A3 or SLC16A1 or SLC16A4 or SLC16A5
   Evidence: PMID 12739169

590. HMR_6039
   butyrate [cytosol] + formate [extracellular] <-> butyrate [extracellular] + formate [cytosol]
   Genes: SLC16A8 or SLC16A6 or SLC16A7 or SLC16A3 or SLC16A1 or SLC16A4 or SLC16A5
   Evidence: PMID 12739169

591. HMR_6043
   butyrate [cytosol] + propanoate [extracellular] <-> butyrate [extracellular] + propanoate [cytosol]
   Genes: SLC16A8 or SLC16A6 or SLC16A7 or SLC16A3 or SLC16A1 or SLC16A4 or SLC16A5
   Evidence: PMID 12739169

592. HMR_6048
   butyrate [extracellular] + L-lactate [cytosol] <-> butyrate [cytosol] + L-lactate [extracellular]
   Genes: SLC16A8 or SLC16A6 or SLC16A7 or SLC16A3 or SLC16A1 or SLC16A4 or SLC16A5
   Evidence: PMID 12739169

593. HMR_6051
   butyrate [cytosol] + retinoate [extracellular] <-> butyrate [extracellular] + retinoate [cytosol]
   Genes: SLC16A8 or SLC16A6 or SLC16A7 or SLC16A3 or SLC16A1 or SLC16A4 or SLC16A5
   Evidence: PMID 12739169

594. Butyrate Transport by Smct1
   butyrate [extracellular] + Na+ [extracellular] <-> butyrate [cytosol] + Na+ [cytosol]
   Genes: SLC5A8

595. Butyrate Mitochondrial Transport via Proton Symport, Reversible
   butyrate [cytosol] + H+ [cytosol] <-> H+ [mitochondria] + butyrate [mitochondria]
   Genes: SLC16A1

596. Butyrate Transport via Proton Symport, Reversible
   butyrate [extracellular] + H+ [extracellular] <-> butyrate [cytosol] + H+ [cytosol]
   Genes: SLC16A1
   Evidence: PMID 10510291, 11827462, 12739169, 7835905, 8476015, 9508842, 9649795, 9824713

597. HMR_6040
   formate [cytosol] + retinoate [extracellular] <-> formate [extracellular] + retinoate [cytosol]
   Genes: SLC16A8 or SLC16A6 or SLC16A7 or SLC16A3 or SLC16A1 or SLC16A4 or SLC16A5
   Evidence: PMID 12739169

598. HMR_6044
   propanoate [cytosol] + retinoate [extracellular] <-> propanoate [extracellular] + retinoate [cytosol]
   Genes: SLC16A8 or SLC16A6 or SLC16A7 or SLC16A3 or SLC16A1 or SLC16A4 or SLC16A5
   Evidence: PMID 12739169

599. HMR_6017
   propanoate [cytosol] + pyruvate [extracellular] <-> propanoate [extracellular] + pyruvate [cytosol]
   Genes: SLC16A8 or SLC16A6 or SLC16A7 or SLC16A3 or SLC16A1 or SLC16A4 or SLC16A5
   Evidence: PMID 12739169

600. HMR_6042
   L-lactate [cytosol] + propanoate [extracellular] <-> L-lactate [extracellular] + propanoate [cytosol]
   Genes: SLC16A8 or SLC16A6 or SLC16A7 or SLC16A3 or SLC16A1 or SLC16A4 or SLC16A5
   Evidence: PMID 12739169

601. HMR_6049
   L-lactate [cytosol] + retinoate [extracellular] <-> L-lactate [extracellular] + retinoate [cytosol]
   Genes: SLC16A8 or SLC16A6 or SLC16A7 or SLC16A3 or SLC16A1 or SLC16A4 or SLC16A5
   Evidence: PMID 12739169

602. HMR_8515
   L-lactate [extracellular] + Na+ [extracellular] -> L-lactate [cytosol] + Na+ [cytosol]
   Genes: SLC5A8

603. HMR 9622
   L-lactate [cytosol] + urate [extracellular] -> L-lactate [extracellular] + urate [cytosol]
   Genes: SLC22A12

604. Transport of Prostaglandin A2, Lactate Antiport
   L-lactate [extracellular] + prostaglandin A2 [cytosol] <-> L-lactate [cytosol] + prostaglandin A2 [extracellular]
   Evidence: PMID 11997326

605. HMR_5411
   H+ [cytosol] + L-lactate [cytosol] <-> H+ [mitochondria] + L-lactate [mitochondria]
   Genes: SLC16A1
   Evidence: PMID 12811560, 18305372

606. HMR_3007
   H+ [cytosol] + L-lactate [cytosol] <-> H+ [peroxisome] + L-lactate [peroxisome]
   Genes: SLC16A1
   Evidence: PMID 12739169, 18305372

607. Lactate Transport
   L-lactate [peroxisome] -> L-lactate [cytosol]

608. Transport of L-Lactate via Diffusion, Mitochondrial, EC 2.3.1.21
   L-lactate [cytosol] -> L-lactate [mitochondria]
   Genes: AQP9
   Evidence: PMID 12096044, 16126913, 9733774

609. Transport of Prostaglandin J2, Lactate Antiport
   L-lactate [extracellular] + prostaglandin J2 [cytosol] <-> L-lactate [cytosol] + prostaglandin J2 [extracellular]
   Evidence: PMID 11997326

610. Transport of Prostaglandin E3, Lactate Antiport
   L-lactate [extracellular] + prostaglandin E3 [cytosol] <-> L-lactate [cytosol] + prostaglandin E3 [extracellular]
   Evidence: PMID 11997326

611. Transport of 6-Oxo-Prostaglandin F1Alpha, Lactate Antiport
   6-oxo-prostaglandin F1alpha [cytosol] + L-lactate [extracellular] <-> L-lactate [cytosol] + 6-oxo-prostaglandin F1alpha [extracellular]
   Evidence: PMID 11997326

612. Transport of 15-Deoxy-Pgd2, Antiport with Lactate
   15-deoxy-PGD2 [cytosol] + L-lactate [extracellular] <-> L-lactate [cytosol] + 15-deoxy-PGD2 [extracellular]
   Evidence: PMID 11997326

613. HMR_6269
   prostaglandin E3 [cytosol] <-> prostaglandin E3 [extracellular]
   Evidence: PMID 12883891, 12856180, 11023036, 1554704, 18021224, 4553030, 793184, 8725559, 8781017, 12739169

614. Transport of Prostaglandin J2, Diffusion
   prostaglandin J2 [cytosol] <-> prostaglandin J2 [extracellular]

615. HMR_6260
   prostaglandin A2 [cytosol] <-> prostaglandin A2 [extracellular]
   Evidence: PMID 12883891, 12856180, 11023036, 1554704, 18021224, 4553030, 793184, 8725559, 8781017, 12739169

616. HMR_5446
   ATP [cytosol] + H2O [cytosol] + urate [cytosol] -> ADP [cytosol] + H+ [cytosol] + Pi [cytosol] + urate [extracellular]
   Genes: ABCC4
   Evidence: PMID 16586096

617. HMR_9198
   urate [extracellular] -> urate [cytosol]
   Genes: SLC2A9

618. HMR_8721
   retinoate [cytosol] <-> retinoate [extracellular]

619. HMR_8722
   retinoate [cytosol] -> retinoate [endoplasmic reticulum]

620. Retinoate Transport, Nuclear, EC 1.5.1.12
   retinoate [cytosol] <-> retinoate [nucleus]
   Evidence: PMID 1503811

621. Propionate Transport, Diffusion
   propanoate [cytosol] -> propanoate [mitochondria]
   Evidence: PMID 8135845

622. Propionate Transport by Smct1
   Na+ [extracellular] + propanoate [extracellular] <-> Na+ [cytosol] + propanoate [cytosol]
   Genes: SLC5A8

623. Propionate Transport, Diffusion
   propanoate [extracellular] -> propanoate [cytosol]
   Evidence: PMID 8135845

624. HMR_4926
   H+ [cytosol] + pyruvate [cytosol] -> H+ [mitochondria] + pyruvate [mitochondria]
   Genes: MPC1 or MPC2 or MPC1L
   Evidence: PMID 12739169, 18305372

625. HMR_5426
   acetoacetate [cytosol] + pyruvate [mitochondria] <-> acetoacetate [mitochondria] + pyruvate [cytosol]

626. HMR_4930
   H+ [cytosol] + pyruvate [cytosol] <-> H+ [peroxisome] + pyruvate [peroxisome]
   Genes: SLC16A8 or SLC16A6 or SLC16A7 or SLC16A3 or SLC16A1 or SLC16A4 or SLC16A5
   Evidence: PMID 12739169, 18305372

627. Pyruvate Transport by Smct1
   Na+ [extracellular] + pyruvate [extracellular] <-> Na+ [cytosol] + pyruvate [cytosol]
   Genes: SLC5A8

628. HMR_6529
   chloride [extracellular] + 2 formate [cytosol] -> chloride [cytosol] + 2 formate [extracellular]
   Genes: SLC26A4

629. HMR_8670
   2 chloride [extracellular] + formate [cytosol] -> 2 chloride [cytosol] + formate [extracellular]
   Genes: SLC26A6

630. HMR_4944
   formate [cytosol] <-> formate [mitochondria]
   Genes: SLC19A1
   Evidence: PMID 11300510, 16171773, 18288723, 3768436, 911815

631. HMR_8871
   formate [cytosol] <-> formate [nucleus]

632. HMR_4942
   formate [cytosol] <-> formate [endoplasmic reticulum]
   Genes: SLC19A1
   Evidence: PMID 11300510, 16171773, 18288723, 3768436, 911815

633. HMR_5292
   acetate [cytosol] <-> acetate [mitochondria]
   Genes: SLC16A12 or SLC16A9 or SLC16A13
   Evidence: PMID 11004451, 911815

634. Acetate Mitochondrial Transport via Proton Symport, EC 2.1.1.4
   acetate [cytosol] + H+ [cytosol] <-> acetate [mitochondria] + H+ [mitochondria]
   Evidence: PMID 10198029, 15755952

635. HMR_9679
   acetate [peroxisome] <-> acetate [cytosol]

636. HMR_8496
   acetate [cytosol] <-> acetate [Golgi apparatus]
   Genes: SLC16A12 or SLC16A9 or SLC16A13

637. Free Diffusion
   HCO3- [cytosol] <-> HCO3- [mitochondria]
   Evidence: PMID 911815

638. Resistance-Nodulation-Cell Division (Rnd) Tcdb:2.A.60.1.14
   glutathionyl-leukotriene C4 [cytosol] + HCO3- [cytosol] + Chenodeoxycholate [extracellular] -> glutathionyl-leukotriene C4 [extracellular] + HCO3- [extracellular] + Chenodeoxycholate [cytosol]
   Genes: SLCO1A2
   Evidence: PMID 11076394, 11076396, 14579113

639. ATP-Binding Cassette (ABC) Tcdb:3.A.1.208.2
   ATP [cytosol] + H2O [cytosol] + Chenodeoxycholate [cytosol] -> ADP [cytosol] + H+ [cytosol] + Pi [cytosol] + Chenodeoxycholate [extracellular]
   Genes: ABCC2
   Evidence: PMID 14716480, 15209530, 15297262

640. Glycoside-Pentoside-Hexuronide (Gph):Cation Symporter Tcdb:2.A.28.1.1
   2 Na+ [extracellular] + Chenodeoxycholate [extracellular] -> 2 Na+ [cytosol] + Chenodeoxycholate [cytosol]
   Genes: SLC10A1
   Evidence: PMID 11076396, 11819755, 17404808, 6384004

641. Facilitated Diffusion
   Chenodeoxycholate [cytosol] <-> Chenodeoxycholate [endoplasmic reticulum]
   Evidence: PMID 15975683

642. Formation of Sulfochenodeoxycholate
   PAPS + Chenodeoxycholate -> H+ + PAP + sulfochenodeoxycholate  (cytosol)
   Genes: SULT2A1
   Evidence: PMID 19131563, 16949895

643. Resistance-Nodulation-Cell Division (Rnd) Tcdb:2.A.60.1.14
   HCO3- [cytosol] + S-glutathionyl-2-4-dinitrobenzene [cytosol] + Chenodeoxycholate [extracellular] -> HCO3- [extracellular] + S-glutathionyl-2-4-dinitrobenzene [extracellular] + Chenodeoxycholate [cytosol]
   Genes: SLCO1A2
   Evidence: PMID 11076394, 11076396, 14579113